Pantothenate and CoA biosynthesis in an organism or community that the file does not name
Subsystem of Bacteroidota (hariszaf/metabolic_toy_model), a genome-scale metabolic model of an organism or community that the file does not name. It holds 13 reactions and 10 genes.
The model file names no subsystems; reactions are grouped by the subsystem or pathway that their identifiers have in BiGG, VMH, KEGG or MetaCyc, so a group may be only a fragment of its pathway.

reaction | equation | compartment | EC | gene rule | PMID
rxn06022_c0: [Acyl-carrier-protein] 4'-pantetheine-phosphohydrolase | H2O + ACP → 2 H+ + Phosphopantetheine + apo-ACP | cytosol | 3.1.4.14 | ENSB:eiYZ_us21AVjYNT | -
rxn02175_c0: ATP:pantetheine-4'-phosphate adenylyltransferase | ATP + Phosphopantetheine → PPi + Dephospho-CoA | cytosol | 2.7.7.3 | ENSB:s_J31cS0vQJOYPD | -
rxn00100_c0: ATP:dephospho-CoA 3'-phosphotransferase | ATP + Dephospho-CoA → ADP + CoA + H+ | cytosol | 2.7.1.24 | ENSB:2IdniiNoD2EeKjg | -
rxn12510_c0: ATP:pantothenate 4'-phosphotransferase | ATP + PAN → ADP + H+ + 4-phosphopantothenate | cytosol | 2.7.1.33 | ENSB:GnAXd6CfRi-Kx39 | -
rxn09177_c0: (R)-4'-Phosphopantothenate:L-cysteine ligase | CTP + L-Cysteine + 4-phosphopantothenate → PPi + CMP + 2 H+ + (R)-4'-Phosphopantothenoyl-L-cysteine | cytosol | 6.3.2.5 | ENSB:0ueLothelv_lQdl | -
rxn02341_c0: N-[(R)-4'-Phosphopantothenoyl]-L-cysteine carboxy-lyase | H+ + (R)-4'-Phosphopantothenoyl-L-cysteine → CO2 + Phosphopantetheine | cytosol | 4.1.1.36 | ENSB:0ueLothelv_lQdl | -
rxn12512_c0: (R)-4'-Phosphopantothenate:L-cysteine ligase | ATP + L-Cysteine + 4-phosphopantothenate → PPi + AMP + 2 H+ + (R)-4'-Phosphopantothenoyl-L-cysteine | cytosol | 6.3.2.5, 6.3.2.51 | ENSB:0ueLothelv_lQdl | -
rxn03047_c0: ATP:pantothenate 4'-phosphotransferase | ATP + N-Pantothenoylcysteine → ADP + H+ + (R)-4'-Phosphopantothenoyl-L-cysteine | cytosol | 2.7.1.33 | ENSB:GnAXd6CfRi-Kx39 | -
rxn01790_c0: (R)-Pantoate:NADP+ 2-oxidoreductase | NADP + Pantoate ⇌ NADPH + H+ + 2-Dehydropantoate | cytosol | 1.1.1.169 | ENSB:Vep6XXi_Z9CN994 or ENSB:xKZcduqTu7bxHqD | -
rxn00912_c0: 5,10-Methylenetetrahydrofolate:3-methyl-2-oxobutanoate hydroxymethyltransferase | H2O + 3-Methyl-2-oxobutanoate + 5-10-Methylenetetrahydrofolate ⇌ Tetrahydrofolate + 2-Dehydropantoate | cytosol | 2.1.2.11 | ENSB:0vpFUySF3EujJh5 | -
rxn02128_c0: ATP:pantothenate 4'-phosphotransferase | ATP + Pantetheine → ADP + H+ + Phosphopantetheine | cytosol | 2.7.1.33, 2.7.1.34 | ENSB:GnAXd6CfRi-Kx39 | -
rxn02186_c0: 2,3-Dihydroxy-3-methylbutanoate:NADP+ oxidoreductase (isomerizing) | NADPH + H+ + ALCTT ⇌ NADP + 2,3-Dihydroxy-isovalerate | cytosol | 1.1.1.86 | ENSB:YJ8kkR6z2M6Dsqo | -
rxn00898_c0: 2,3-Dihydroxy-3-methylbutanoate hydro-lyase | 2,3-Dihydroxy-isovalerate → H2O + 3-Methyl-2-oxobutanoate | cytosol | 4.2.1.9 | ENSB:LI05xWk5bvchi10 | -